EMBL GEMs endosymbiont of unidentified scaly snail isolate Monju: Pentose phosphate pathway
Organism: endosymbiont of unidentified scaly snail isolate Monju
9 reactions and 6 genes.
The model file names no subsystems; reactions are grouped by the subsystem or pathway that their identifiers have in BiGG, VMH, KEGG or MetaCyc, so a group may be only a fragment of its pathway.

1. Glucose 6-phosphate dehydrogenase, EC 1.1.1.49
   D-Glucose 6-phosphate + NADP+ ⇌ 6-phospho-D-glucono-1,5-lactone + H+ + NADPH  (cytosol)
   Genes: WP_043108839.1

2. 6-phosphogluconolactonase, EC 3.1.1.31
   6-phospho-D-glucono-1,5-lactone + H2O → 6-Phospho-D-gluconate + H+  (cytosol)
   Genes: WP_043108840.1

3. Glucose 6 phosphate isomerase, EC 5.3.1.9
   D-Glucose 6-phosphate ⇌ Beta D glucose 6 phosphate  (cytosol)
   Genes: WP_043108218.1

4. Beta-D-Glucose-6-phosphate NADP+ 1-oxoreductase, EC 1.1.1.49
   NADP+ + Beta D glucose 6 phosphate → 6-phospho-D-glucono-1,5-lactone + H+ + NADPH  (cytosol)
   Genes: WP_043108839.1

5. Ribose-5-phosphate isomerase, EC 5.3.1.6
   Alpha-D-Ribose 5-phosphate ⇌ D-Ribulose 5-phosphate  (cytosol)
   Genes: WP_043108928.1

6. Ribulose 5-phosphate 3-epimerase, EC 5.1.3.1
   D-Ribulose 5-phosphate ⇌ D-Xylulose 5-phosphate  (cytosol)
   Genes: WP_043108673.1

7. Transketolase, EC 2.2.1.1
   Alpha-D-Ribose 5-phosphate + D-Xylulose 5-phosphate ⇌ Glyceraldehyde 3-phosphate + Sedoheptulose 7-phosphate  (cytosol)
   Genes: WP_043108495.1

8. Transaldolase, EC 2.2.1.2
   Glyceraldehyde 3-phosphate + Sedoheptulose 7-phosphate ⇌ D-Erythrose 4-phosphate + D-Fructose 6-phosphate  (cytosol)

9. Transketolase, EC 2.2.1.1
   D-Erythrose 4-phosphate + D-Xylulose 5-phosphate ⇌ D-Fructose 6-phosphate + Glyceraldehyde 3-phosphate  (cytosol)
   Genes: WP_043108495.1